Nitrogen metabolism in Bifidobacterium asteroides (strain PRL2011)
Subsystem of Path2Models BMID000000142683, a genome-scale metabolic model of Bifidobacterium asteroides (strain PRL2011). It holds 7 reactions and 6 genes.
The model assigns no subsystems; reactions are grouped by the KEGG pathway of their KEGG reaction, so a group may be only a fragment of its pathway. Arrows are two-way because the pipeline did not curate directions.

1. L-Glutamate:ammonia ligase (ADP-forming), EC 6.3.1.2
   H(+) + L-glutamine zwitterion + ADP + phosphate <=> NH4(+) + ATP + L-glutamate  (intracellular)
   Genes: BAST_0518 or BAST_1064

2. L-Glutamate:NADP+ oxidoreductase (transaminating), EC 1.4.1.13
   H(+) + 2-oxoglutarate + L-glutamine zwitterion + NADPH <=> NADP(+) + 2 L-glutamate  (intracellular)
   Genes: BAST_0845 or BAST_0846 or BAST_1327

3. L-glutamate:NAD+ oxidoreductase (transaminating), EC 1.4.1.14
   H(+) + NADH(2-) + 2-oxoglutarate + L-glutamine zwitterion <=> NAD(+) + 2 L-glutamate  (intracellular)
   Genes: BAST_0845 or BAST_0846 or BAST_1327

4. L-Glutamate:NADP+ oxidoreductase (deaminating), EC 1.4.1.13, 1.4.1.2, 1.4.1.3, 1.4.1.4
   H2O + NADP(+) + L-glutamate <=> H(+) + NH4(+) + 2-oxoglutarate + NADPH  (intracellular)
   Genes: BAST_1327 or BAST_0845 or BAST_0846

5. L-glutamate:NAD+ oxidoreductase (deaminating), EC 1.4.1.2, 1.4.1.3, 1.4.1.4
   H2O + NAD(+) + L-glutamate <=> H(+) + NADH(2-) + NH4(+) + 2-oxoglutarate  (intracellular)
   Genes: BAST_1327 or BAST_0845 or BAST_0846

6. nitric-oxide:ferricytochrome-c oxidoreductase, EC 1.7.2.1
   H2O + nitric oxide + ferricytochrome c <=> H(+) + nitrite + ferrocytochrome c  (intracellular)
   Genes: BAST_1175

7. nitric-oxide:oxidized azurin oxidoreductase, EC 1.7.2.1
   H2O + nitric oxide + an oxidized azurin <=> H(+) + nitrite + a reduced azurin  (intracellular)
   Genes: BAST_1175

Genes: BAST_0845, BAST_0846, BAST_1327, BAST_0518, BAST_1064, BAST_1175